Inositol phosphate metabolism in Thermotoga lettingae (strain ATCC BAA-301 / DSM 14385 / TMO)
Subsystem of Path2Models BMID000000141493, a genome-scale metabolic model of Thermotoga lettingae (strain ATCC BAA-301 / DSM 14385 / TMO). It holds 6 reactions and 9 genes.
The model assigns no subsystems; reactions are grouped by the KEGG pathway of their KEGG reaction, so a group may be only a fragment of its pathway. Arrows are two-way because the pipeline did not curate directions.

reaction | equation | compartment | EC | gene rule | PMID
MNXR5115_i: D-glyceraldehyde-3-phosphate aldose-ketose-isomerase | glycerone phosphate <=> D-glyceraldehyde 3-phosphate | intracellular | 5.3.1.1 | Tlet_0996 or MetaCyc_GI64_1022_MONOMER | -
MNXR3546_i: 1D-myo-Inositol 3-phosphate phosphohydrolase | H2O + 1D-myo-inositol 3-phosphate(2-) <=> myo-inositol + phosphate | intracellular | 3.1.3.25 | Tlet_1739 or Tlet_2048 | -
MNXR3547_i: 1D-myo-Inositol 4-phosphate phosphohydrolase | H2O + 1D-myo-inositol 4-phosphate(2-) <=> myo-inositol + phosphate | intracellular | 3.1.3.25 | Tlet_1739 or Tlet_2048 | -
MNXR3542_i: 1D-myo-Inositol 1-phosphate phosphohydrolase | H2O + 1D-myo-inositol 1-phosphate(2-) <=> myo-inositol + phosphate | intracellular | 3.1.3.25 | Tlet_1739 or Tlet_2048 or MetaCyc_GI64_1782_MONOMER or MetaCyc_GI64_2101_MONOMER | -
MNXR36686_i: R09952 | 2,4,6/3,5-pentahydroxycyclohexanone <=> 2D-2,3,5/4,6-pentahydroxycyclohexanone | intracellular | 5.3.99.-, 5.3.99.n1 | Tlet_1865 | -
MNXR6331_i: myo-inositol-hexakisphosphate 4-phosphohydrolase | H2O + 1D-myo-inositol hexakisphosphate <=> 1D-myo-inositol 1,2,3,5,6-pentakisphosphate(10-) + phosphate | intracellular | 3.1.3.26, 3.1.3.62 | MetaCyc_GI64_205_MONOMER or MetaCyc_GI64_1334_MONOMER | -

Genes: Tlet_0996, MetaCyc_GI64_1022_MONOMER, Tlet_1739, Tlet_2048, MetaCyc_GI64_1782_MONOMER, MetaCyc_GI64_2101_MONOMER, Tlet_1865, MetaCyc_GI64_205_MONOMER, MetaCyc_GI64_1334_MONOMER